One subsystem of Path2Models BMID000000142441, a genome-scale metabolic model of Pseudomonas aeruginosa M18: 7 reactions and 9 genes.
The model assigns no subsystems; reactions are grouped by the KEGG pathway of their KEGG reaction, so a group may be only a fragment of its pathway. Arrows are two-way because the pipeline did not curate directions.

1. Hydrogen selenide:NADP+ oxidoreductase, EC 1.8.1.2, 1.8.1.9
   2 H(+) + 3 H2O + 3 NADP(+) + hydrogen selenide <=> 5 H(+) + selenous acid + 3 NADPH  (intracellular)
   Genes: PAM18_2359 or PAM18_4191

2. ATP:selenide, water phosphotransferase, EC 2.7.9.3
   H2O + ATP + hydrogen selenide <=> H(+) + selenophosphate + AMP + phosphate  (intracellular)
   Genes: PAM18_3405

3. selenophosphate:L-seryl-tRNASec selenium transferase, EC 2.9.1.1
   H(+) + phosphate + L-selenocysteinyl-tRNA(Sec) <=> selenophosphate + L-seryl-tRNA(Sec)  (intracellular)
   Genes: PAM18_4917

4. ATP:selenate adenylyltransferase, EC 2.7.7.4
   2 H(+) + selenic acid + ATP <=> 2 H(+) + diphosphate(3-) + adenosine 5'-phosphoselenate  (intracellular)
   Genes: PAM18_4533 or PAM18_4534

5. Selenomethionine:tRNAMet ligase (AMP-forming), EC 6.1.1.10
   diphosphate(3-) + AMP + Sem-tRNA(Met) <=> L-selenomethionine + ATP + tRNA(Met)  (intracellular)
   Genes: PAM18_1483

6. 5-methyltetrahydropteroyltri-L-glutamate:L-selenohomocysteine Se-methyltransferase, EC 2.1.1.13, 2.1.1.14
   5 H(+) + L-selenomethionine + tetrahydropteroyltri-L-glutamate(4-) <=> 5 H(+) + selenohomocysteine + 5-methyltetrahydropteroyltri-L-glutamate(4-)  (intracellular)
   Genes: PAM18_3112 or PAM18_3199

7. methaneselenol:NADP+ oxidoreductase, EC 1.8.1.9
   2 H2O + 2 NADP(+) + methylselenol <=> 2 H(+) + Methylselenic acid + 2 NADPH  (intracellular)
   Genes: PAM18_2359 or PAM18_4191

Genes: PAM18_2359, PAM18_4191, PAM18_3405, PAM18_1483, PAM18_4533, PAM18_4534, PAM18_4917, PAM18_3112, PAM18_3199

Subsystem: Selenocompound metabolism